One subsystem of AGORA2 Klebsiella pneumoniae subsp pneumoniae KPNIH16, a genome-scale metabolic model of Klebsiella pneumoniae subsp pneumoniae KPNIH16, version 2.01: 11 reactions and 16 genes.
Reactions are grouped by the subsystem they have in other AGORA2 strains.

1. D-Glutamate hydro-lyase (cyclizing)
   D-Glutamate <=> 5-Oxo-D-proline + H2O  (cytoplasm)
   Genes: KPNIH16_RS05455

2. glutamate racemase, EC 5.1.1.3
   D-Glutamate <=> L-glutamate  (cytoplasm)
   Genes: 1128950.3.3727.peg

3. L-Alanine Transaminase, EC 2.6.1.2
   2-Oxoglutarate + L-alanine <=> L-glutamate + Pyruvate  (cytoplasm)
   Genes: 1128950.3.181.peg

4. ATP:L-glutamate 1-phosphotransferase
   ATP + L-glutamate + H+ <=> ADP + L-Glutamyl 1-phosphate  (cytoplasm)
   Genes: KPNIH16_RS18040 or WP_002916508.1

5. Glutamine Synthetase, EC 6.3.1.2
   ATP + L-glutamate + Ammonium => ADP + L-glutamine + H+ + phosphate  (cytoplasm)
   Genes: 1128950.3.3809_18.peg

6. glutaminase, EC 1.4.1.13, 1.4.7.1, 3.5.1.2, 3.5.1.38, 4.3.3.6, 6.3.4.2, 6.3.5.2, 6.3.5.4, 6.3.5.5
   L-glutamine + H2O => L-glutamate + Ammonium  (cytoplasm)
   Genes: 1128950.3.2785.peg

7. Glutamate Decarboxylase, EC 4.1.1.15
   L-glutamate + H+ => 4-Aminobutanoate + CO2  (cytoplasm)
   Genes: WP_002916576.1

8. 4-aminobutyrate transaminase, EC 2.6.1.19
   4-Aminobutanoate + 2-Oxoglutarate => L-glutamate + Succinic semialdehyde  (cytoplasm)
   Genes: KPNIH16_RS22825 or KPNIH16_RS17255

9. glutamate dehydrogenase (NADP), EC 1.4.1.4
   L-glutamate + H2O + NADP+ <=> 2-Oxoglutarate + H+ + NADPH + Ammonium  (cytoplasm)
   Genes: 1128950.3.4011_8.peg

10. L-Glutamate:NADP+ oxidoreductase (transaminating), EC 1.4.1.13
   2 L-glutamate + NADP+ <=> 2-Oxoglutarate + L-glutamine + H+ + NADPH  (cytoplasm)
   Genes: KPNIH16_RS25635 and (KPNIH16_RS25640 or KPNIH16_RS26125)

11. glutamate synthase (NADH2), EC 1.4.1.13
   2-Oxoglutarate + L-glutamine + H+ + NADH => 2 L-glutamate + NAD+  (cytoplasm)
   Genes: 1128950.3.401_2.peg or 1128950.3.402_1.peg

Subsystem: Glutamate metabolism